One subsystem of model_Formicicum_BIT2 (pg42876/Formicicum_project), a genome-scale metabolic model of an organism or community that the file does not name: 19 reactions and 1 gene.
The model file names no subsystems; reactions are grouped by the subsystem or pathway that their identifiers have in BiGG, VMH, KEGG or MetaCyc, so a group may be only a fragment of its pathway.

reaction | equation | compartment | EC | gene rule | PMID
h_c + nadph_c + oxo3myristacp_c → nadp_c + m3yristacp_c | H+ + NADPH + 3-oxo-myristoyl-[acp] -> NADP+ + (3R)-3-hydroxymyristoyl-[acp] | cytosol | - | EKF86263 | -
3opalmACP_h + h_h + nadph_h ⇌ 3hpalmACP_h + nadp_h | 3-Oxohexadecanoyl-[acyl-carrier protein] + H+ + NADPH <-> R-3-hydroxypalmitoyl-[acyl-carrier protein] + NADP+ | chloroplast | 1.1.1.100, 2.3.1.86, 2.3.1.85 | EKF86263 | -
h_c + nadph_c + o3xopalmacp_c → nadp_c + p3almacp_c | H+ + NADPH + 3-oxo-palmitoyl-[acp] -> NADP+ + (3R)-3hydroxypalmitoyl-[acp] | cytosol | - | EKF86263 | -
3ocvac11eACP_h + h_h + nadph_h → 3hcvac11eACP_h + nadp_h | H+ + 3-oxo-cis-vacc-11-enoyl-[acyl-carrier protein] + NADPH -> (R)-3-hydroxy-cis-vacc-11-enoyl-[acyl-carrier protein] + NADP+ | chloroplast | 1.1.1.100 | EKF86263 | -
3oddecACP_h + h_h + nadph_h ⇌ 3hddecACP_h + nadp_h | H+ + 3-Oxododecanoyl-[acyl-carrier protein] + NADPH <-> (R)-3-Hydroxydodecanoyl-[acyl-carrier protein] + NADP+ | chloroplast | 1.1.1.100, 2.3.1.86, 2.3.1.85 | EKF86263 | -
3ohexACP_h + h_h + nadph_h ⇌ 3hhexACP_h + nadp_h | H+ + 3-Oxohexanoyl-[acyl-carrier protein] + NADPH <-> (R)-3-Hydroxyhexanoyl-[acyl-carrier protein] + NADP+ | chloroplast | 1.1.1.100, 2.3.1.86, 2.3.1.85 | EKF86263 | -
ACP_c + ppcoa_c → coa_c + propacp_c | Propanoyl-CoA + Acyl carrier protein -> CoA + Propanoyl-ACP | cytosol | - | EKF86263 | -
3ooctdACP_h + h_h + nadph_h → 3hoctaACP_h + nadp_h | H+ + 3-Oxooctadecanoyl-[acyl-carrier protein] + NADPH -> (R)-3-Hydroxyoctadecanoyl-[acyl-carrier protein] + NADP+ | chloroplast | 1.1.1.100 | EKF86263 | -
h_c + nadph_c + toct2enacp_c → nadp_c + octacp_c | H+ + Trans oct-2-enoyl-[acp] + NADPH -> NADP+ + Octanoyl acyl carrier protein | cytosol | - | EKF86263 | -
h_c + nadph_c + ox3xooctacp_c → nadp_c + h3octacp_c | H+ + NADPH + 3-oxo-octanoyl-[acp] -> NADP+ + (3R)-3-hydroxyoctanoyl-[acp] | cytosol | - | EKF86263 | -
h_c + nadph_c + o3xodecacp_c → nadp_c + h3decacp_c | H+ + NADPH + 3-oxo-decanoyl-[acp] -> NADP+ + (3R)-3-hydroxydecanoyl-[acp] | cytosol | - | EKF86263 | -
h_c + nadph_c + o3hacp_c → nadp_c + h3hacp_c | H+ + NADPH + 3-oxo-hexanoyl-[acp] -> NADP+ + (3R)-3-hydroxyhexanoyl-[acp] | cytosol | - | EKF86263 | -
h_c + nadph_c + acacacp_c ⇌ nadp_c + h3bacp_c | Acetoacetyl-[acp] + H+ + NADPH <-> NADP+ + (3R)-3-Hydroxybutanoyl-[acyl-carrier protein] | cytosol | - | EKF86263 | -
actACP_h + h_h + nadph_h ⇌ 3hbutACP_h + nadp_h | H+ + Acetoacetyl-ACP + NADPH <-> (R)-3-Hydroxybutanoyl-[acyl-carrier protein] + NADP+ | chloroplast | 1.1.1.100, 2.3.1.86, 2.3.1.85 | EKF86263 | -
nadp_c + 3hbutACP_c ⇌ actACP_c + h_c + nadph_c | NADP+ + (R)-3-Hydroxybutanoyl-[acyl-carrier protein] <-> H+ + NADPH + Acetoacetyl-ACP | cytosol | - | EKF86263 | -
h_c + nadph_c + o3xododecacp_c → nadp_c + d3odecacp_c | H+ + 3-oxo-dodecanoyl-[acp] + NADPH -> NADP+ + (3R)-3-hydroxydodecanoyl-[acp] | cytosol | - | EKF86263 | -
3omrsACP_h + h_h + nadph_h ⇌ 3hmrsACP_h + nadp_h | 3-Oxotetradecanoyl-[acyl-carrier protein] + H+ + NADPH <-> (R)-3-Hydroxytetradecanoyl-[acyl-carrier protein] + NADP+ | chloroplast | 1.1.1.100, 2.3.1.86, 2.3.1.85 | EKF86263 | -
3ooctACP_h + h_h + nadph_h ⇌ 3hoctACP_h + nadp_h | H+ + 3-Oxooctanoyl-[acyl-carrier protein] + NADPH <-> (R)-3-Hydroxyoctanoyl-[acyl-carrier protein] + NADP+ | chloroplast | 1.1.1.100, 2.3.1.86, 2.3.1.85 | EKF86263 | -
3odecACP_h + h_h + nadph_h ⇌ 3hdecACP_h + nadp_h | H+ + 3-Oxodecanoyl-[acyl-carrier protein] + NADPH <-> (R)-3-Hydroxydecanoyl-[acyl-carrier protein] + NADP+ | chloroplast | 1.1.1.100, 2.3.1.86, 2.3.1.85 | EKF86263 | -

Subsystem: Fatty acid biosynthesis